AGORA2 Enterococcus faecalis SF370: Phenylalanine metabolism
Organism: Enterococcus faecalis SF370
11 reactions and 14 genes.

reaction | equation | compartment | EC | gene rule | PMID
DDPA: 3-deoxy-D-arabino-heptulosonate 7-phosphate synthetase | D-Erythrose 4-phosphate + H2O + Phosphoenolpyruvate => 2-Dehydro-3-deoxy-D-arabino-heptonate 7-phosphate + phosphate | cytosol | 4.1.2.15 | unknown genes and UM3_RS12015 | -
DHQS: 3-dehydroquinate synthase | 2-Dehydro-3-deoxy-D-arabino-heptonate 7-phosphate => 3-Dehydroquinate + phosphate | cytosol | 4.2.3.4 | UM3_RS12020 | -
DHQTi: 3-dehydroquinate dehydratase, irreversible | 3-Dehydroquinate => 3-Dehydroshikimate + H2O | cytosol | 4.2.1.10 | UM3_RS12815 | -
SHK3Dr: shikimate dehydrogenase | 3-Dehydroshikimate + H+ + NADPH <=> NADP+ + Shikimate | cytosol | 1.1.1.25 | UM3_RS12010 | -
SHKK: shikimate kinase | ATP + Shikimate => ADP + H+ + Shikimate 5-phosphate | cytosol | 2.7.1.71 | 1158655.3.1545_1.peg | -
PSCVT: 3-phosphoshikimate 1-carboxyvinyltransferase | Phosphoenolpyruvate + Shikimate 5-phosphate <=> 5-O-(1-Carboxyvinyl)-3-phosphoshikimate + phosphate | cytosol | 2.5.1.19 | 1158655.3.1544.peg | -
CHORS: chorismate synthase | 5-O-(1-Carboxyvinyl)-3-phosphoshikimate => chorismate + phosphate | cytosol | 4.2.3.5 | 1158655.3.1542.peg | -
CHORM: chorismate mutase | chorismate => Prephenate | cytosol | 5.4.99.5 | 1158655.3.1061_10.peg or 1158655.3.2726_10.peg or 1158655.3.276_10.peg | -
LARGNAT: L-arogenate:2-oxoglutarate aminotransferase | L-Arogenate + Oxaloacetate <=> L-aspartate + Prephenate | cytosol | 2.6.1.57 | 1158655.3.154_21.peg or 1158655.3.2256_21.peg or 1158655.3.894_21.peg | -
PPNDH: prephenate dehydratase | H+ + Prephenate => CO2 + H2O + keto-phenylpyruvate | cytosol | 4.2.1.51 | 1158655.3.1546_13.peg | -
PHETA1: Phenylalanine Transaminase | 2-Oxoglutarate + L-phenylalanine <=> L-glutamate + keto-phenylpyruvate | cytosol | 2.6.1.1, 2.6.1.42, 2.6.1.5, 2.6.1.57, 2.6.1.58, 2.6.1.9 | 1158655.3.154_21.peg or 1158655.3.2256_21.peg or 1158655.3.894_21.peg | -

Genes: 1158655.3.1061_10.peg, 1158655.3.2726_10.peg, 1158655.3.276_10.peg, 1158655.3.1542.peg, UM3_RS12015, UM3_RS12020, UM3_RS12815, 1158655.3.154_21.peg, 1158655.3.2256_21.peg, 1158655.3.894_21.peg, 1158655.3.1546_13.peg, 1158655.3.1544.peg, UM3_RS12010, 1158655.3.1545_1.peg